Pathway: Arginine and proline metabolism - Halodesulfurarchaeum formicicum HSR6
KEGG pathway hhsr00330
Organism: Halodesulfurarchaeum formicicum HSR6 (Prokaryotes > Archaea > Methanobacteriota > Halodesulfurarchaeum)
Derived from the reference map by orthology, which does not show that the pathway is active here.
Class: Metabolism > Amino acid metabolism

Proline biosynthesis, glutamate => proline (module M00015, complete in this genome)
1. L-Glutamate => L-Glutamyl 5-phosphate. ATP + L-Glutamate <=> ADP + L-Glutamyl 5-phosphate (R00239, EC 2.7.2.11). Catalysed by glutamate 5-kinase: proB (HSR6_1088).
2. L-Glutamyl 5-phosphate => L-Glutamate 5-semialdehyde. L-Glutamate 5-semialdehyde + Orthophosphate + NADP+ <=> L-Glutamyl 5-phosphate + NADPH + H+ (R03313, EC 1.2.1.41). Catalysed by glutamate-5-semialdehyde dehydrogenase: proA (HSR6_1089).
3. L-Glutamate 5-semialdehyde <=> (S)-1-Pyrroline-5-carboxylate. L-Glutamate 5-semialdehyde <=> (S)-1-Pyrroline-5-carboxylate + H2O (R03314). Non-enzymatic.
4. (S)-1-Pyrroline-5-carboxylate <=> L-Proline. L-Proline + NADP+ <=> (S)-1-Pyrroline-5-carboxylate + NADPH + H+ (R01251, EC 1.5.1.2). Catalysed by pyrroline-5-carboxylate reductase: proC (HSR6_1087).

Polyamine biosynthesis, arginine => agmatine => putrescine => spermidine (module M00133, partly present)
1. L-Arginine => Agmatine. L-Arginine <=> Agmatine + CO2 (R00566, EC 4.1.1.19). Catalysed by arginine decarboxylase: pdaD (HSR6_0130).
2. Agmatine => Putrescine. Agmatine + H2O <=> Putrescine + Urea (R01157, EC 3.5.3.11). Catalysed by agmatinase: speB (HSR6_0401).
3. New starting compound: S-Adenosyl-L-methionine => S-Adenosylmethioninamine. Reaction R00178. No gene is listed for this step.
4. S-Adenosylmethioninamine + Putrescine => Spermidine. Reaction R01920. No gene is listed for this step.

Further reactions
  N4-Acetylaminobutanal => 4-Acetamidobutanoate. N4-Acetylaminobutanal + NAD+ + H2O <=> 4-Acetamidobutanoate + NADH + H+ (R05050, EC 1.2.1.3). Catalysed by aldehyde dehydrogenase (NAD+): HSR6_0209, HSR6_2061.
  (S)-1-Pyrroline-5-carboxylate <=> L-Proline. L-Proline + NAD+ <=> (S)-1-Pyrroline-5-carboxylate + NADH + H+ (R01248, EC 1.5.1.2). Catalysed by pyrroline-5-carboxylate reductase: proC.
  4-Aminobutyraldehyde => 4-Aminobutanoate. 4-Aminobutyraldehyde + NADP+ + H2O <=> 4-Aminobutanoate + NADPH + H+ (R01986, EC 1.2.1.3). Catalysed by aldehyde dehydrogenase (NAD+): HSR6_0209, HSR6_2061.
  4-Aminobutyraldehyde => 4-Aminobutanoate. 4-Aminobutyraldehyde + NAD+ + H2O <=> 4-Aminobutanoate + NADH + H+ (R02549, EC 1.2.1.3). Catalysed by aldehyde dehydrogenase (NAD+): HSR6_0209, HSR6_2061.
  Creatinine <=> Creatine. Creatinine + H2O <=> Creatine (R01884, EC 3.5.2.10). Catalysed by creatinine amidohydrolase: HSR6_0222, HSR6_1836.
  L-1-Pyrroline-3-hydroxy-5-carboxylate => Hydroxyproline. Hydroxyproline + NAD+ <=> L-1-Pyrroline-3-hydroxy-5-carboxylate + NADH + H+ (R03291, EC 1.5.1.2). Catalysed by pyrroline-5-carboxylate reductase: proC.
  L-1-Pyrroline-3-hydroxy-5-carboxylate => Hydroxyproline. Hydroxyproline + NADP+ <=> L-1-Pyrroline-3-hydroxy-5-carboxylate + NADPH + H+ (R03293, EC 1.5.1.2). Catalysed by pyrroline-5-carboxylate reductase: proC.
  L-erythro-4-Hydroxyglutamate => (4R)-4-Hydroxy-2-oxoglutarate. L-erythro-4-Hydroxyglutamate + 2-Oxoglutarate <=> (4R)-4-Hydroxy-2-oxoglutarate + L-Glutamate (R05052, EC 2.6.1.1). Catalysed by aspartate aminotransferase: aspC3 (HSR6_1006), aspB (HSR6_1204), aspB2 (HSR6_1223).

Modules complete in this genome
  Proline biosynthesis, glutamate => proline (M00015)
